One subsystem of 1196166.3 (emmamglass/PATHGENN), a genome-scale metabolic model of Listeria monocytogenes serotype 1/2a str. 10-0813: 6 reactions and 1 gene.
The model file names no subsystems; reactions are grouped by the subsystem or pathway that their identifiers have in BiGG, VMH, KEGG or MetaCyc, so a group may be only a fragment of its pathway.
Identifiers like lmt:LMRG_01137 are KEGG genes, often of other species, which seem to stand in for this genome's matching genes.

- 2-(2'-Methylthio)ethylmalate <=> 3-(2'-Methylthio)ethylmalate in the cytosol. 2-(2'-methylthio)ethylmalate hydroxymutase (EC 5.4.4.-), encoded by lmt:LMRG_01137.
- 2-(7'-Methylthio)heptylmalate <=> 3-(7'-Methylthio)heptylmalate in the cytosol. 2-(3'-methylthio)heptylmalate hydroxymutase (EC 5.4.4.-), encoded by lmt:LMRG_01137.
- 2-(4'-Methylthio)butylmalate <=> 3-(4'-Methylthio)butylmalate in the cytosol. 2-(3'-methylthio)butylmalate hydroxymutase (EC 5.4.4.-), encoded by lmt:LMRG_01137.
- 2-(5'-Methylthio)pentylmalate <=> 3-(5'-Methylthio)pentylmalate in the cytosol. 2-(3'-methylthio)pentylmalate hydroxymutase (EC 5.4.4.-), encoded by lmt:LMRG_01137.
- 2-(6'-Methylthio)hexylmalate <=> 3-(6'-Methylthio)hexylmalate in the cytosol. 2-(3'-methylthio)hexylmalate hydroxymutase (EC 5.4.4.-), encoded by lmt:LMRG_01137.
- 2-(3'-Methylthio)propylmalate <=> 3-(3'-Methylthio)propylmalate in the cytosol. 2-(3'-methylthio)propylmalate hydroxymutase (EC 5.4.4.-), encoded by lmt:LMRG_01137.

Subsystem: Glucosinolate biosynthesis